Pathway: Nucleotide metabolism - Aerococcus sanguinicola
KEGG pathway asan01232
Organism: Aerococcus sanguinicola (Prokaryotes > Bacteria > Bacilli > Aerococcus)
Genes are placed on KEGG's reference pathway by orthology. The organism may not use every step.
Class: Pathway map

[Guanine ribonucleotide biosynthesis, IMP => GDP,GTP (module M00050, partly present)]
1. IMP => Xanthosine 5'-phosphate. IMP + NAD+ + H2O <=> Xanthosine 5'-phosphate + NADH + H+ (R01130, EC 1.1.1.205). Catalysed by IMP dehydrogenase: AWM72_04270.
2. Xanthosine 5'-phosphate => GMP. ATP + Xanthosine 5'-phosphate + Ammonia <=> AMP + Diphosphate + GMP (R01230, EC 6.3.5.2). Catalysed by GMP synthase (glutamine-hydrolysing): AWM72_07665. Alternatively: ATP + Xanthosine 5'-phosphate + L-Glutamine + H2O <=> AMP + Diphosphate + GMP + L-Glutamate (R01231, EC 6.3.5.2). Catalysed by GMP synthase (glutamine-hydrolysing): AWM72_07665.
3. GMP <=> GDP. ATP + GMP <=> ADP + GDP (R00332, EC 2.7.4.8). Catalysed by guanylate kinase: AWM72_01865.
4. GDP <=> GTP. Reaction R00330. No gene is listed for this step.

[Deoxyribonucleotide biosynthesis, ADP/GDP/CDP/UDP => dATP/dGTP/dCTP/dUTP (module M00053, partly present)]
1. ADP => dADP. dADP + Thioredoxin disulfide + H2O <=> Thioredoxin + ADP (R02017, EC 1.17.4.1). Catalysed by ribonucleoside-diphosphate reductase alpha chain: AWM72_08575; ribonucleoside-diphosphate reductase beta chain: AWM72_08570.
2. dADP <=> dATP. Reaction R01137. No gene is listed for this step.
3. New starting compound: GDP => dGDP. dGDP + Thioredoxin disulfide + H2O <=> GDP + Thioredoxin (R02019, EC 1.17.4.1). Catalysed by ribonucleoside-diphosphate reductase alpha chain: AWM72_08575; ribonucleoside-diphosphate reductase beta chain: AWM72_08570.
4. dGDP <=> dGTP. Reaction R01857. No gene is listed for this step.
5. New starting compound: CDP => dCDP. dCDP + Thioredoxin disulfide + H2O <=> Thioredoxin + CDP (R02024, EC 1.17.4.1). Catalysed by ribonucleoside-diphosphate reductase alpha chain: AWM72_08575; ribonucleoside-diphosphate reductase beta chain: AWM72_08570.
6. dCDP <=> dCTP. Reaction R02326. No gene is listed for this step.
7. New starting compound: UDP <=> dUDP. dUDP + Thioredoxin disulfide + H2O <=> Thioredoxin + UDP (R02018, EC 1.17.4.1). Catalysed by ribonucleoside-diphosphate reductase alpha chain: AWM72_08575; ribonucleoside-diphosphate reductase beta chain: AWM72_08570.
8. dUDP <=> dUTP. Reaction R02331. No gene is listed for this step.

[Pyrimidine deoxyribonucleotide biosynthesis, UDP => dTTP (module M00938, partly present)]
1. UDP <=> dUDP. Reaction R02018 (AWM72_08575, AWM72_08570), as in step 7 of module M00053.
2. dUDP <=> dUTP. Reaction R02331. No gene is listed for this step.
3. dUTP => dUMP. dUTP + H2O <=> dUMP + Diphosphate (R02100, EC 3.6.1.23). Catalysed by dUTP diphosphatase: AWM72_00015, AWM72_03725.
4. dUMP => dTMP. dUMP + 5,10-Methylenetetrahydrofolate <=> Dihydrofolate + dTMP (R02101, EC 2.1.1.45). Catalysed by thymidylate synthase: AWM72_08560.
5. dTMP => dTDP. ATP + dTMP <=> ADP + dTDP (R02094, EC 2.7.4.9). Catalysed by dTMP kinase: AWM72_05210.
6. dTDP <=> dTTP. Reaction R02093. No gene is listed for this step.

[Adenine ribonucleotide degradation, AMP => Urate (module M00958, partly present)]
1. AMP => IMP. Reaction R00181. No gene is listed for this step.
2. IMP => Inosine. IMP + H2O <=> Inosine + Orthophosphate (R01126, EC 3.1.3.5). Catalysed by 2',3'-cyclic-nucleotide 2'-phosphodiesterase / 3'-nucleotidase / 5'-nucleotidase: AWM72_03730.
3. From the substrate of step 1: AMP => Adenosine. AMP + H2O <=> Adenosine + Orthophosphate (R00183, EC 3.1.3.5). Catalysed by 2',3'-cyclic-nucleotide 2'-phosphodiesterase / 3'-nucleotidase / 5'-nucleotidase: AWM72_03730.
4. Adenosine => Inosine. Adenosine + H2O <=> Inosine + Ammonia (R01560, EC 3.5.4.4). Catalysed by purine-nucleoside/S-methyl-5'-thioadenosine phosphorylase / adenosine deaminase: AWM72_03770.
5. Inosine <=> Hypoxanthine. Inosine + Orthophosphate <=> Hypoxanthine + alpha-D-Ribose 1-phosphate (R01863, EC 2.4.2.1). Catalysed by purine-nucleoside/S-methyl-5'-thioadenosine phosphorylase / adenosine deaminase: AWM72_03770.
6. Hypoxanthine => Xanthine. Reaction R01768 or R01769. No gene is listed for this step.
7. Xanthine => Urate. Reaction R02103 or R02107. No gene is listed for this step.

[Adenine ribonucleotide biosynthesis, IMP => ADP,ATP (module M00049, partly present)]
1. IMP => N6-(1,2-Dicarboxyethyl)-AMP. GTP + IMP + L-Aspartate <=> GDP + Orthophosphate + N6-(1,2-Dicarboxyethyl)-AMP (R01135, EC 6.3.4.4). Catalysed by adenylosuccinate synthase: AWM72_04040.
2. N6-(1,2-Dicarboxyethyl)-AMP => AMP. N6-(1,2-Dicarboxyethyl)-AMP <=> Fumarate + AMP (R01083, EC 4.3.2.2). Catalysed by adenylosuccinate lyase: AWM72_03895, AWM72_03960.
3. AMP <=> ADP. ATP + AMP <=> 2 ADP (R00127, EC 2.7.4.3). Catalysed by adenylate kinase: AWM72_03090.
4. ADP <=> ATP. Reaction R00331. No gene is listed for this step.

[Pyrimidine ribonucleotide biosynthesis, UMP => UDP/UTP,CDP/CTP (module M00052, partly present)]
1. UMP <=> UDP. ATP + UMP <=> ADP + UDP (R00158, EC 2.7.4.22). Catalysed by uridylate kinase: pyrH (AWM72_08075).
2. UDP <=> UTP. Reaction R00156. No gene is listed for this step.
3. UTP => CTP. ATP + UTP + Ammonia <=> ADP + Orthophosphate + CTP (R00571, EC 6.3.4.2). Catalysed by CTP synthase: AWM72_05300. Alternatively: ATP + UTP + L-Glutamine + H2O <=> ADP + Orthophosphate + CTP + L-Glutamate (R00573, EC 6.3.4.2). Catalysed by CTP synthase: AWM72_05300.
4. CTP <=> CDP. Reaction R00570. No gene is listed for this step.

[Guanine ribonucleotide degradation, GMP => Urate (module M00959, partly present)]
1. GMP => Guanosine. GMP + H2O <=> Guanosine + Orthophosphate (R01227, EC 3.1.3.5). Catalysed by 2',3'-cyclic-nucleotide 2'-phosphodiesterase / 3'-nucleotidase / 5'-nucleotidase: AWM72_03730.
2. Guanosine <=> Guanine. Guanosine + Orthophosphate <=> Guanine + alpha-D-Ribose 1-phosphate (R02147, EC 2.4.2.1). Catalysed by purine-nucleoside/S-methyl-5'-thioadenosine phosphorylase / adenosine deaminase: AWM72_03770.
3. Guanine => Xanthine. Reaction R01676. No gene is listed for this step.
4. Xanthine => Urate. Reaction R02103 or R02107. No gene is listed for this step.

[Further reactions]
* Adenine <=> AMP. AMP + Diphosphate <=> Adenine + 5-Phospho-alpha-D-ribose 1-diphosphate (R00190, EC 2.4.2.7). Catalysed by adenine phosphoribosyltransferase: AWM72_08675.
* Hypoxanthine => IMP. IMP + Diphosphate <=> Hypoxanthine + 5-Phospho-alpha-D-ribose 1-diphosphate (R01132, EC 2.4.2.8). Catalysed by hypoxanthine phosphoribosyltransferase: AWM72_01630, AWM72_03295.
* GMP => IMP. IMP + Ammonia + NADP+ <=> GMP + NADPH + H+ (R01134, EC 1.7.1.7). Catalysed by GMP reductase: AWM72_05840.
* dGMP => Deoxyguanosine. dGMP + H2O <=> Deoxyguanosine + Orthophosphate (R01968, EC 3.1.3.5). Catalysed by 2',3'-cyclic-nucleotide 2'-phosphodiesterase / 3'-nucleotidase / 5'-nucleotidase: AWM72_03730.
* Guanine => GMP. GMP + Diphosphate <=> Guanine + 5-Phospho-alpha-D-ribose 1-diphosphate (R01229, EC 2.4.2.22, 2.4.2.8). Catalysed by hypoxanthine phosphoribosyltransferase: AWM72_01630, AWM72_03295; xanthine phosphoribosyltransferase: AWM72_06710.
* dGMP <=> dGDP. ATP + dGMP <=> ADP + dGDP (R02090, EC 2.7.4.8). Catalysed by guanylate kinase: AWM72_01865.
* Cytosine => Uracil. Cytosine + H2O <=> Uracil + Ammonia (R00974, EC 3.5.4.1). Catalysed by cytosine/creatinine deaminase: AWM72_06410.
* Uracil => UMP. UMP + Diphosphate <=> Uracil + 5-Phospho-alpha-D-ribose 1-diphosphate (R00966, EC 2.4.2.9). Catalysed by uracil phosphoribosyltransferase: AWM72_00310; pyrimidine operon attenuation protein / uracil phosphoribosyltransferase: AWM72_08415.
* UMP => Uridine. UMP + H2O <=> Uridine + Orthophosphate (R00963, EC 3.1.3.5). Catalysed by 2',3'-cyclic-nucleotide 2'-phosphodiesterase / 3'-nucleotidase / 5'-nucleotidase: AWM72_03730.
* Uridine => UMP. ATP + Uridine <=> ADP + UMP (R00964, EC 2.7.1.48). Catalysed by uridine kinase: AWM72_00730.
* Uridine => UMP. GTP + Uridine <=> GDP + UMP (R00968, EC 2.7.1.48). Catalysed by uridine kinase: AWM72_00730.
* CMP => Cytidine. CMP + H2O <=> Cytidine + Orthophosphate (R00511, EC 3.1.3.5). Catalysed by 2',3'-cyclic-nucleotide 2'-phosphodiesterase / 3'-nucleotidase / 5'-nucleotidase: AWM72_03730.
* Cytidine => CMP. ATP + Cytidine <=> ADP + CMP (R00513, EC 2.7.1.48). Catalysed by uridine kinase: AWM72_00730.
* CMP <=> CDP. ATP + CMP <=> ADP + CDP (R00512, EC 2.7.4.25). Catalysed by CMP/dCMP kinase: AWM72_01140.
* Cytidine => CMP. GTP + Cytidine <=> GDP + CMP (R00517, EC 2.7.1.48). Catalysed by uridine kinase: AWM72_00730.
* dCMP => dUMP. dCMP + H2O <=> dUMP + Ammonia (R01663, EC 3.5.4.12). Catalysed by dCMP deaminase: AWM72_08615.
* dUMP => dUDP. ATP + dUMP <=> ADP + dUDP (R02098, EC 2.7.4.9). Catalysed by dTMP kinase: AWM72_05210.
* dUMP => Deoxyuridine. dUMP + H2O <=> Deoxyuridine + Orthophosphate (R02102, EC 3.1.3.5). Catalysed by 2',3'-cyclic-nucleotide 2'-phosphodiesterase / 3'-nucleotidase / 5'-nucleotidase: AWM72_03730.
* Deoxyuridine => dUMP. ATP + Deoxyuridine <=> ADP + dUMP (R02099, EC 2.7.1.21). Catalysed by thymidine kinase: AWM72_00330.
* dCMP => Deoxycytidine. dCMP + H2O <=> Deoxycytidine + Orthophosphate (R01664, EC 3.1.3.5). Catalysed by 2',3'-cyclic-nucleotide 2'-phosphodiesterase / 3'-nucleotidase / 5'-nucleotidase: AWM72_03730.
* dCMP <=> dCDP. ATP + dCMP <=> ADP + dCDP (R01665, EC 2.7.4.25). Catalysed by CMP/dCMP kinase: AWM72_01140.
* dTMP => Thymidine. dTMP + H2O <=> Thymidine + Orthophosphate (R01569, EC 3.1.3.5). Catalysed by 2',3'-cyclic-nucleotide 2'-phosphodiesterase / 3'-nucleotidase / 5'-nucleotidase: AWM72_03730.
* Thymidine => dTMP. ATP + Thymidine <=> ADP + dTMP (R01567, EC 2.7.1.21). Catalysed by thymidine kinase: AWM72_00330.
* Adenosine <=> Adenine. Adenosine + Orthophosphate <=> Adenine + alpha-D-Ribose 1-phosphate (R01561, EC 2.4.2.1). Catalysed by purine-nucleoside/S-methyl-5'-thioadenosine phosphorylase / adenosine deaminase: AWM72_03770.
* Xanthine => Xanthosine 5'-phosphate. Xanthosine 5'-phosphate + Diphosphate <=> Xanthine + 5-Phospho-alpha-D-ribose 1-diphosphate (R02142, EC 2.4.2.22, 2.4.2.8). Catalysed by hypoxanthine phosphoribosyltransferase: AWM72_01630, AWM72_03295; xanthine phosphoribosyltransferase: AWM72_06710.
* Xanthosine 5'-phosphate => Xanthosine. Xanthosine 5'-phosphate + H2O <=> Xanthosine + Orthophosphate (R02719, EC 3.1.3.5). Catalysed by 2',3'-cyclic-nucleotide 2'-phosphodiesterase / 3'-nucleotidase / 5'-nucleotidase: AWM72_03730.
* XTP => Xanthosine 5'-phosphate. XTP + H2O <=> Xanthosine 5'-phosphate + Diphosphate (R02720, EC 3.6.1.66). Catalysed by XTP/dITP diphosphohydrolase: AWM72_07770.
* dITP => 2'-Deoxyinosine 5'-phosphate. dITP + H2O <=> 2'-Deoxyinosine 5'-phosphate + Diphosphate (R03531, EC 3.6.1.66). Catalysed by XTP/dITP diphosphohydrolase: AWM72_07770.
* 2'-Deoxyinosine 5'-phosphate => Deoxyinosine. 2'-Deoxyinosine 5'-phosphate + H2O <=> Deoxyinosine + Orthophosphate (R12958, EC 3.1.3.5). Catalysed by 2',3'-cyclic-nucleotide 2'-phosphodiesterase / 3'-nucleotidase / 5'-nucleotidase: AWM72_03730.
* dAMP <=> dADP. ATP + dAMP <=> ADP + dADP (R01547, EC 2.7.4.3). Catalysed by adenylate kinase: AWM72_03090.
* dAMP => Deoxyadenosine. dAMP + H2O <=> Deoxyadenosine + Orthophosphate (R02088, EC 3.1.3.5). Catalysed by 2',3'-cyclic-nucleotide 2'-phosphodiesterase / 3'-nucleotidase / 5'-nucleotidase: AWM72_03730.
